Naphthalene degradation in Klebsiella pneumoniae subsp pneumoniae Ecl8
Subsystem of AGORA2 Klebsiella pneumoniae subsp pneumoniae Ecl8, a genome-scale metabolic model of Klebsiella pneumoniae subsp pneumoniae Ecl8, version 2.01. It holds 5 reactions and 5 genes.
Reactions are grouped by the subsystem they have in other AGORA2 strains.

reaction | equation | compartment | EC | gene rule | PMID
salicylate,NADH:oxygen oxidoreductase | 4-Hydroxymethylsalicylate + 2 H+ + NADH + O2 → 4-Hydroxymethylcatechol + CO2 + H2O + NAD+ | cytoplasm | 1.14.13.1 | BN373_RS13530 | -
salicylate,NADH:oxygen oxidoreductase | 2 H+ + m-Cresotic acid + NADH + O2 → 4-Methylcatechol + CO2 + H2O + NAD+ | cytoplasm | 1.14.13.1 | BN373_RS13530 | -
Spore photoproduct lyase (EC 4.1.99.-) | 2-Methylnaphthalene + Fumarate → Naphthyl-2-methyl-succinic acid | cytoplasm | 4.1.99.- | WP_004185664.1 | -
Acetyl-CoA:acetoacetyl-CoA transferase, alpha subunit (EC 2.8.3.8) | Naphthyl-2-methyl-succinic acid + Succinyl-CoA ⇌ Naphthyl-2-methyl-succinyl-CoA + Succinate | cytoplasm | 2.8.3.- | (BN373_RS08705 or BN373_RS13365) and (BN373_RS08700 or BN373_RS13365) | -
salicylate,NADH:oxygen oxidoreductase | 3-Methylsalicylate + 2 H+ + NADH + O2 → 3-Methylcatechol + CO2 + H2O + NAD+ | cytoplasm | 1.14.13.1 | BN373_RS13530 | -